One subsystem of Legionella pneumophila subsp. pneumophila str. Philadelphia 1 SEED model (ModelSEED/ProjectNotebooks), a genome-scale metabolic model of Legionella pneumophila subsp. pneumophila str. Philadelphia 1: 7 reactions and 10 genes.

1. (S)-3-Hydroxyisobutyryl-CoA hydro-lyase, EC 4.2.1.17
   H2O + Methacrylyl-CoA <=> (S)-3-Hydroxyisobutyryl-CoA  (cytosol)
   Genes: peg.1664 or peg.417

2. (S)-3-Hydroxyisobutyryl-CoA hydrolase, EC 3.1.2.4
   H2O + (S)-3-Hydroxyisobutyryl-CoA => CoA + H+ + 3-Hydroxyisobutyrate  (cytosol)
   Genes: peg.1665

3. 3-Hydroxy-2-methylpropanoate:NAD+ oxidoreductase, EC 1.1.1.31
   NAD + 3-Hydroxyisobutyrate <=> NADH + H+ + 3-Oxo-2-methylpropanoate  (cytosol)
   Genes: peg.1286 or peg.133 or peg.417

4. 2-Methyl-3-oxopropanoate:NAD+ oxidoreductase (CoA-propanoylating), EC 1.2.1.27
   NAD + CoA + 3-Oxo-2-methylpropanoate <=> NADH + CO2 + Propionyl-CoA  (cytosol)
   Genes: peg.1287

5. 2-methylpropanoyl-CoA:enzyme N6-(dihydrolipoyl)lysine, EC 2.3.1.168
   Dihydrolipoamide + Isobutyryl-CoA <=> CoA + S-(2-Methylpropionyl)-dihydrolipoamide  (cytosol)
   Genes: peg.381

6. rxn07431, EC 1.2.4.4
   Lipoamide + 2-Methyl-1-hydroxypropyl-TPP <=> TPP + S-(2-Methylpropionyl)-dihydrolipoamide  (cytosol)
   Genes: peg.2531 or (peg.379 and peg.380)

7. rxn07430, EC 1.2.4.4
   TPP + H+ + 3-Methyl-2-oxobutanoate => CO2 + 2-Methyl-1-hydroxypropyl-TPP  (cytosol)
   Genes: peg.2531 or (peg.379 and peg.380)

Genes: peg.1286, peg.133, peg.417, peg.1664, peg.1287, peg.2531, peg.379, peg.380, peg.1665, peg.381

Subsystem: Valine degradation